One subsystem of Lactobacillus plantarum strain RI-511 (Tjmoutinho/Lactobacillus), a genome-scale metabolic model of Lactiplantibacillus plantarum: 3 reactions and 3 genes.
The model file names no subsystems; reactions are grouped by the subsystem or pathway that their identifiers have in BiGG, VMH, KEGG or MetaCyc, so a group may be only a fragment of its pathway.

1. glutamate racemase, EC 5.1.1.3
   L-Glutamate ⇌ D-Glutamate  (cytosol)
   Genes: 1590_._374_._peg_._698 or 1590_._374_._peg_._2511

2. UDP-N-acetylmuramoyl-L-alanine:D-glutamate ligase(ADP-forming), EC 6.3.2.9
   ATP + D-Glutamate + UDP-N-acetylmuramoyl-L-alanine → ADP + Phosphate + H+ + UDP-N-acetylmuramoyl-L-alanyl-D-glutamate  (cytosol)
   Genes: 1590_._374_._peg_._2495

3. UDP-N-acetylmuramate:L-alanine ligase (ADP-forming), EC 6.3.2.8
   ATP + L-Alanine + UDP-MurNAc → ADP + Phosphate + H+ + UDP-N-acetylmuramoyl-L-alanine  (cytosol)

Subsystem: D-Glutamine and D-glutamate metabolism